SRR9274656.asm1 (Gibbons-Lab/2021_microbiome_course_data): genome-scale metabolic model of an organism or community that the file does not name
File SRR9274656.asm1.xml.gz in the GitHub repository Gibbons-Lab/2021_microbiome_course_data.
Description: This model was built with CarveMe version 1.5.1

The model has 2558 reactions, 1577 metabolites and 733 genes. Metabolites by compartment: cytosol 1038, extracellular space 270, periplasm 269.
The model file names no subsystems; reactions are grouped by the subsystem or pathway that their identifiers have in BiGG, VMH, KEGG or MetaCyc, so a group may be only a fragment of its pathway.

Subsystems (reactions, genes):
- Exchange and demand reactions: 265, 0
- Transport, Inner Membrane: 205, 73
- Transport: 150, 84
- Alternate Carbon Metabolism: 139, 119
- Cofactor and Prosthetic Group Biosynthesis: 125, 107
- Nucleotide Salvage Pathway: 120, 56
- Glycerophospholipid metabolism: 103, 18
- PHAs Metabolism: 94, 3
- Transport, Outer Membrane Porin: 85, 2
- Inorganic Ion Transport and Metabolism: 63, 48
- Amino Acid Metabolism: 52, 23
- Cell Envelope Biosynthesis: 48, 35
- Nucleotide Metabolism: 45, 16
- Reactions with no subsystem: 44, 32
- Transport, Outer Membrane: 41, 9
- Transport, extracellular: 41, 29
- Arginine and proline metabolism: 32, 19
- Fatty Acid Metabolism: 32, 11
- Murein Recycling: 30, 15
- Purine and Pyrimidine Biosynthesis: 28, 29
- Glycolysis / Gluconeogenesis: 28, 44
- Methionine Metabolism: 25, 19
- Oxidative Phosphorylation: 24, 32
- Valine, leucine, and isoleucine metabolism: 21, 20
- Tyrosine, Tryptophan, and Phenylalanine Metabolism: 21, 26
- Pyrimidine metabolism: 21, 7
- Cofactor and Prosthetic Group Metabolism: 19, 22
- Folate Metabolism: 18, 22
- Histidine metabolism: 18, 18
- Threonine and Lysine Metabolism: 17, 21
- Cysteine Metabolism: 16, 23
- Butanoate metabolism: 16, 16
- Pyruvate metabolism: 16, 23
- Membrane Lipid Metabolism: 16, 12
- Amino acids and related molecules: 16, 12
- Transport, solvent extrusion: 16, 6
- Nitrogen metabolism: 15, 11
- Pentose phosphate pathway: 15, 19
- Citric Acid Cycle: 14, 14
- Glycine and Serine Metabolism: 14, 19
- Murein Biosynthesis: 13, 6
- Purine metabolism: 12, 6
- Starch and sucrose metabolism: 11, 9
- Xenobiotic tolerance: 11, 3
- ATP-driven transport: 10, 7
- Alanine and Aspartate Metabolism: 9, 12
- Fructose and mannose metabolism: 8, 8
- Transport of unknown mechanism: 8, 1
- Glycine, serine and threonine metabolism: 8, 9
- Carbohydrates and related molecules: 8, 6
- Lipid Metabolism: 8, 6
- Iron uptake and metabolism: 8, 3
- Polyprenyl Metabolism: 8, 4
- Valine, leucine and isoleucine degradation: 8, 7
- Glutamate metabolism: 8, 14
- Metabolite Repair: 8, 2
- Alternate Carbon, Levulinate Metabolism: 7, 2
- Methylglyoxal Metabolism: 7, 9
- Vitamins and Cofactor Biosynthesis: 7, 5
- Nucleotides: 7, 6
- Fatty acid activation: 7, 7
- Central Metabolism: 6, 10
- Nucleotides and nucleic acids: 6, 3
- Transport, ABC system: 6, 5
- Carbohydrate Metabolism: 6, 3
- Secondary transporters: 6, 6
- Alternate Carbon and Nitrogen source, Amines and Polyamines Metabolism: 6, 1
- Folate biosynthesis: 6, 5
- NAD Metabolism: 6, 4
- Aromatic Compounds Degradation, B Ketoadipate pathway: 5, 0
- Fatty Acid Degradation: 5, 7
- Propanoate metabolism: 5, 5
- Thiamine metabolism: 5, 3
- Redox Metabolism: 5, 5
- Lysine metabolism: 5, 1
- Aromatic Compound degradation: 5, 3
- Galactose metabolism: 5, 4
- Lysine biosynthesis: 4, 3
- Lipids: 4, 6
- Selenoamino acid metabolism: 4, 5
- Alginate biosynthesis: 4, 2
- Heavy Metal Tolerance: 4, 2
- Membrane bioenergetics: 4, 4
- Glyoxylate Metabolism: 4, 2
- Sterol Biosynthesis: 4, 1
- Fatty acid synthesis: 4, 6
- TCA cycle: 4, 8
- Terpenoid backbone biosynthesis: 4, 3
- Xylan Metabolism: 4, 2
- Energy Production and Conversion: 4, 3
- Anaplerotic Reactions: 4, 4
- Riboflavin metabolism: 3, 4
- Other Amino Acid Metabolism: 3, 3
- Sulfur metabolism: 3, 3
- Nicotinate and nicotinamide metabolism: 3, 2
- Glyoxylate and dicarboxylate metabolism: 3, 4
- One carbon pool by folate: 3, 4
- Pyrimidine catabolism: 3, 3
- Stickland Reaction: 3, 2
- Mannan Metabolism: 3, 1
- Inositol phosphate metabolism: 3, 3
- Pantothenate and CoA biosynthesis: 2, 2
- Ubiquinone and other terpenoid-quinone biosynthesis: 2, 1
- Benzoate degradation: 2, 1
- Pentose and glucuronate interconversions: 2, 2
- aminophosphonate metabolism: 2, 2
- Phosphonate and phosphinate metabolism: 2, 2
- Coenzymes and prosthetic groups: 2, 2
- Purine metabolism (De novo): 2, 2
- Phenylalanine, tyrosine and tryptophan biosynthesis: 2, 3
- beta-Alanine metabolism: 2, 3
- Alanine, aspartate and glutamate metabolism: 2, 2
- ROS Detoxification: 2, 2
- Oxidoreduction of electron transfer metabolites: 2, 1
- Glucan Metabolism: 2, 2
- Nitrite metabolism: 2, 2
- Channel-type facilitator: 2, 4
- Respiratory chain: 2, 6
- Cell Wall/Membrane/Envelope Metabolism: 2, 2
- Biomass and maintenance functions: 2, 2
- Gluconeogenesis: 2, 1
- Vitamin B6 metabolism: 2, 1
- Inorganic polyphosphates metabolism: 2, 1
- Aminosugar metabolism: 2, 7
- 1 2 Propanediol Catabolism: 1, 0
- PHB byosynthesis: 1, 1
- Aminosugars metabolism: 1, 0
- Amino acid metabolism: Valine, Leucine and Isoleucine biosynthesis: 1, 1
- Alternate Carbon, Butanediol Metabolism: 1, 1
- Vitamins & Cofactor Biosynthesis: 1, 1
- Amino acid metabolism: Cysteine and Methionine metabolism: 1, 1
- IMP Biosynthesis: 1, 2
- Glycerolipid metabolism: 1, 4
- Ubiquinone Biosynthesis: 1, 1
- ARG transport: 1, 1
- Cell Envelope Biosynthesis, Cellulose Metabolism: 1, 1
- Alternate Carbon and Nitrogen source, Nucleotide Metabolism: 1, 0
- Cellulose Metabolism: 1, 1
- Other function: 1, 1
- Alternate Carbon and Nitrogen source, D Amino acids Metabolism: 1, 0
- Pyrimidine Biosynthesis: 1, 1
- Alternate Carbon, Ascorbate and Aldarate Metabolism: 1, 0
- Methionine Salvage: 1, 0
- Energy Metabolism: 1, 2
- Phosphate and sulfur: 1, 0
- Cholesterol metabolism: 1, 3
- Vitamin B12 and protoheme metabolism: 1, 1
- Putative Transporters: 1, 0
- Photorespiration/Glyoxylate Degredation: 1, 1
- Calvin cycle/Pentose phosphate pathway: 1, 1
- Glutathione metabolism: 1, 1
- Teichoic acid biosynthesis: 1, 1
- Sulfite metabolism: 1, 0
- Citrate cycle (TCA cycle): 1, 1
- Fatty acid elongation: 1, 5
- Laminarine Metabolism: 1, 2
- Membrane Metabolism: 1, 2
- Photosynthesis: 1, 1
- Cofactor and Prosthetic Group Biosynthesis, Terpenoid backbone biosynthesis: 1, 1
- Cofactor biosynthesis: Folate biosynthesis: 1, 1
- Other: 1, 0
- NO3 transport: 1, 0
- Porphyrin and chlorophyll metabolism: 1, 1
- Phenylalanine metabolism: 1, 0
- Aromatic Compounds Degradation, Phenylacetyl CoA Catabolom: 1, 0
- CoA Biosynthesis: 1, 1
- Translation: 1, 1
- Pyridoxine Metabolism: 1, 1
- Raffinose Metabolism: 1, 1
- Glycogen and sucrose metabolism: 1, 1
- FUM transport: 1, 1
- Thiamin Biosynthesis: 1, 1
- Tryptophan metabolism: 1, 2

Biomass reaction Biomass reaction: 0.000223 10-Formyltetrahydrofolate + 0.513689 L-Alanine + 0.000223 S-Adenosyl-L-methionine + 0.295792 L-Arginine + 0.241055 L-Asparagine + 0.241055 L-Aspartate + 54.1248 ATP + 0.005205 Calcium + 0.005205 Chloride + 0.000576 Coenzyme A + 0.0001 Co2+ + 0.133508 CTP + 0.000709 Copper + 0.09158 L-Cysteine + 0.026166 DATP + 0.027017 DCTP + 0.027017 DGTP + 0.026166 DTTP + 0.000223 Flavin adenine dinucleotide oxidized + 0.006715 Fe2+ + 0.007808 Iron (Fe3+) + 0.26316 L-Glutamine + 0.26316 L-Glutamate + 0.612638 Glycine + 0.215096 GTP + 48.6015 H2O + 0.094738 L-Histidine + 0.290529 L-Isoleucine + 0.195193 Potassium + 0.450531 L-Leucine + 0.343161 L-Lysine + 0.153686 L-Methionine + 0.008675 Magnesium + 0.000223 5,10-Methylenetetrahydrofolate + 0.000691 Manganese + 0.0001 Menaquinol 8 + 0.001831 Nicotinamide adenine dinucleotide + 0.000447 Nicotinamide adenine dinucleotide phosphate + 0.185265 L-Phenylalanine + 0.221055 L-Proline + 0.000223 Pyridoxal 5'-phosphate + 0.000223 Riboflavin C17H20N4O6 + 0.215792 L-Serine + 0.004338 Sulfate + 0.000223 5,6,7,8-Tetrahydrofolate + 0.000223 Thiamine diphosphate + 0.253687 L-Threonine + 0.056843 L-Tryptophan + 0.137896 L-Tyrosine + 0.1 Undecaprenyl-diphospho-N-acetylmuramoyl-(N-acetylglucosamine)-L-ala-D-glu-meso-2,6-diaminopimeloyl-D-ala-D-ala + 0.144104 UTP + 0.423162 L-Valine + 0.000341 Zinc => 53.95 ADP + 53.95 H+ + 53.9457 Phosphate + 0.773903 Diphosphate